Path2Models BMID000000141259: Reactions with no subsystem (part 7 of 7)
Organism: Alicycliphilus denitrificans (strain DSM 14773 / CIP 107495 / K601)
795 reactions and 848 genes.

reaction | equation | compartment | EC | gene rule | PMID
MNXR63920_i | H(+) + a peptidoglycan dimer (meso-diaminopimelate containing) + Undecaprenyl diphosphate <=> 2 N-acetylmuramoyl-L-alanyl-D-glutamyl-meso-2,6-diaminopimelyl-D-alanyl-D-alanine-diphosphoundecaprenyl-N-acetylglucosamine | intracellular | 2.4.1.129 | MetaCyc_GHU6_3861_MONOMER or MetaCyc_GHU6_324_MONOMER or MetaCyc_GHU6_1248_MONOMER or MetaCyc_GHU6_2479_MONOMER or MetaCyc_GHU6_4116_MONOMER | -
MNXR61613_i | pyruvate + 3'-phospho-L-histidine <=> a [protein]-L-histidine + phosphoenolpyruvate | intracellular | 2.7.3.9 | MetaCyc_GHU6_373_MONOMER | -
MNXR19579_i | H(+) + a protein N-phospho-L-histidine + ADP <=> ATP + a [protein]-L-histidine | intracellular | 2.7.13.3 | MetaCyc_GHU6_676_MONOMER or MetaCyc_GHU6_936_MONOMER | -
MNXR22349_i | NADH(2-) + H2O <=> (6R)-6beta-hydroxy-1,4,5,6-tetrahydronicotinamide adenine dinucleotide | intracellular | - | - | -
MNXR63160_i | H2O + 4-hydroxy-2-nonenal-[Cys-Gly] conjugate <=> glycine + 4-hydroxy-2-nonenal-[L-Cys] conjugate | intracellular | 3.4.11.2 | MetaCyc_GHU6_3485_MONOMER | -
MNXR36124_i | S-alkyl-L-cysteine + glycine <=> a [Cys-Gly]-S-conjugate + H2O | intracellular | 3.4.11.2 | MetaCyc_GHU6_3485_MONOMER | -
MNXR22554_i | H(+) + urea + L-canaline <=> L-canavanine + H2O | intracellular | 3.5.3.1 | MetaCyc_GHU6_325_MONOMER | -
MNXR22505_i | L-canavanine + fumarate(2-) <=> canavaninosuccinate | intracellular | 4.3.2.1 | MetaCyc_GHU6_1236_MONOMER | -
MNXR62024_i | H(+) + isobutyryl-CoA + FAD <=> H(+) + FADH2 + methylacrylyl-CoA | intracellular | 1.3.8.- | MetaCyc_GHU6_1866_MONOMER | -
MNXR62029_i | H2O + methylacrylyl-CoA <=> 3-hydroxy-2-methylpropanoyl-CoA(4-) | intracellular | 4.2.1.17 | MetaCyc_GHU6_11_MONOMER or MetaCyc_GHU6_32_MONOMER or MetaCyc_GHU6_85_MONOMER or MetaCyc_GHU6_155_MONOMER or MetaCyc_GHU6_180_MONOMER or MetaCyc_GHU6_645_MONOMER or MetaCyc_GHU6_1124_MONOMER or MetaCyc_GHU6_1162_MONOMER or MetaCyc_GHU6_1169_MONOMER or MetaCyc_GHU6_1174_MONOMER or MetaCyc_GHU6_1491_MONOMER or MetaCyc_GHU6_1516_MONOMER or MetaCyc_GHU6_1556_MONOMER or MetaCyc_GHU6_1647_MONOMER or MetaCyc_GHU6_1654_MONOMER or MetaCyc_GHU6_1695_MONOMER or MetaCyc_GHU6_1865_MONOMER or MetaCyc_GHU6_1877_MONOMER or MetaCyc_GHU6_1890_MONOMER or MetaCyc_GHU6_1891_MONOMER or MetaCyc_GHU6_2546_MONOMER or MetaCyc_GHU6_2587_MONOMER or MetaCyc_GHU6_3148_MONOMER or MetaCyc_GHU6_3675_MONOMER or MetaCyc_GHU6_3965_MONOMER or MetaCyc_GHU6_4164_MONOMER or MetaCyc_GHU6_4197_MONOMER or MetaCyc_GHU6_4317_MONOMER or MetaCyc_GHU6_4564_MONOMER | -
3-Hydroxy-2-methylpropanoyl-CoA hydrolase | H(+) + CoA + 3-hydroxy-2-isobutyrate <=> 3-hydroxy-2-methylpropanoyl-CoA(4-) + H2O | intracellular | 3.1.2.4 | MetaCyc_GHU6_2171_MONOMER | -
MNXR61980_i | CoA + O-succinyl-L-homoserinate(1-) <=> L-homoserine zwitterion + succinyl-CoA | intracellular | 2.3.1.46 | - | -
MNXR62033_i | (R)-methylmalonyl-CoA <=> succinyl-CoA | intracellular | 5.4.99.2 | MetaCyc_GHU6_2512_MONOMER | -
MNXR61879_i | H(+) + CoA + N(2)-(3-carboxylatopropionyl)-L-arginine(1-) <=> L-argininium(1+) + succinyl-CoA | intracellular | 2.3.1.109 | - | -
3-mercaptopyruvate:cyanide sulfurtransferase | H(+) + pyruvate + isothiocyanic acid <=> H(+) + 3-mercaptopyruvate + hydrogen cyanide | intracellular | 2.8.1.2 | MetaCyc_GHU6_3823_MONOMER | -
MNXR22557_i | pyruvate + hydroxylamine <=> H2O + pyruvate oxime | intracellular | - | - | -
MNXR63856_i | sn-glycerol 1-phosphate(2-) + a diacylglycerol prolipoprotein <=> a prolipoprotein + sn-glycerol 3-phosphate(2-) | intracellular | - | MetaCyc_GHU6_1120_MONOMER | -
MNXR61799_i | a prolipoprotein + H2O <=> a cleaved lipoprotein signal peptide + lipoprotein | intracellular | 3.4.23.36 | MetaCyc_GHU6_3769_MONOMER | -
MNXR444_i | H2O + cis-aconitate(3-) <=> D-threo-isocitrate(3-) | intracellular | 4.2.1.3 | MetaCyc_GHU6_983_MONOMER or MetaCyc_GHU6_1388_MONOMER or MetaCyc_GHU6_2127_MONOMER | -
RXN-14047 | citrate <=> D-threo-isocitrate(3-) | intracellular | - | MetaCyc_GHU6_2246_MONOMER or MetaCyc_GHU6_983_MONOMER or MetaCyc_GHU6_1388_MONOMER or MetaCyc_GHU6_2127_MONOMER | -
MNXR22144_i | H2O + 1-palmitoyl-2-linoleoyl-phosphatidylcholine <=> H(+) + palmitate + 2-18:2(9Z,12Z)-lysophosphatidylcholine | intracellular | 3.1.1.32 | - | -
MNXR1047_i | 2 H2O + acetaldehyde <=> hydrogen peroxide + ethanol | intracellular | 1.11.1.6 | MetaCyc_GHU6_1677_MONOMER | -
MNXR23435_i | ethanol + phosphate <=> ethyl phosphate(2-) + H2O | intracellular | 3.1.3.1 | MetaCyc_GHU6_1411_MONOMER | -
MNXR61738_i | DNA + an alkylated nucleobase <=> an alkylated DNA + H2O | intracellular | 3.2.2.21 | MetaCyc_GHU6_2339_MONOMER | -
MNXR36914_i | DNA + 2,6-diamino-5-formamido-4-hydroxypyrimidine <=> a DNA containing ring-opened 7-methylguanine + H2O | intracellular | 3.2.2.23 | MetaCyc_GHU6_956_MONOMER | -
MNXR24306_i | a polycistronic tRNA precursor <=> a polycistronic tRNA precursor + a tRNA precursor with a 5' extension and a long 3' trailer | intracellular | 3.1.26.12 | MetaCyc_GHU6_1263_MONOMER | -
MNXR20332_i | a cis-3-enoyl-CoA <=> a trans-2-enoyl-CoA | intracellular | 5.3.3.8 | MetaCyc_GHU6_4168_MONOMER | -
MNXR23192_i | H(+) + HSO(3)(-) <=> HSO(3)(-) | intracellular | - | - | -
MNXR57496_i | H(+) + ascorbate + L-dehydroascorbate <=> 2 Ascorbate radical | intracellular | 1.11.1.11 | - | -
MNXR56782_i | 2 H2O + 2 Ascorbate radical <=> 2 H(+) + 2 ascorbate + hydrogen peroxide | intracellular | 1.11.1.11 | - | -
MNXR22154_i | H(+) + 2 ascorbate + hydrogen peroxide <=> ascorbate + 2 H2O + L-dehydroascorbate | intracellular | 1.11.1.11 | - | -
citrate hydroxymutase | isocitrate(3-) <=> citrate | intracellular | 4.2.1.3 | Alide2_0975 or Alide2_1376 or Alide2_2102 or Alide2_2219 | -
3-isopropylmalate dehydratase | (2S)-2-isopropylmalate(2-) <=> (2R,3S)-3-isopropylmalate(2-) | intracellular | 4.2.1.33 | Alide2_0334 or Alide2_1066 or Alide2_1308 or Alide2_3942 or Alide2_1065 or Alide2_1306 or Alide2_3941 or MetaCyc_GHU6_1073_MONOMER or MetaCyc_GHU6_1318_MONOMER or MetaCyc_GHU6_1320_MONOMER or MetaCyc_GHU6_3990_MONOMER or MetaCyc_GHU6_3991_MONOMER | -
MNXR24544_i | a (R)-3-hydroxylignoceroyl-[acp] <=> a trans-tetracos-2-enoyl-[acp] + H2O | intracellular | 2.3.1.- | - | -
MNXR20028_i | a 3'-terminal unsaturated sugar + a 5'-phosphopolynucleotide <=> a DNA containing abasic site | intracellular | 4.2.99.18 | MetaCyc_GHU6_315_MONOMER or MetaCyc_GHU6_1218_MONOMER | -
MNXR63871_i | ADP + single-stranded DNA + phosphate <=> a supercoiled duplex DNA + ATP | intracellular | - | MetaCyc_GHU6_113_MONOMER or MetaCyc_GHU6_1339_MONOMER or MetaCyc_GHU6_2686_MONOMER or MetaCyc_GHU6_2728_MONOMER or MetaCyc_GHU6_3054_MONOMER or MetaCyc_GHU6_3690_MONOMER or MetaCyc_GHU6_4326_MONOMER or MetaCyc_GHU6_4434_MONOMER | -
MNXR63873_i | single-stranded DNA <=> a short RNA Segment | intracellular | 2.7.7.- | MetaCyc_GHU6_3644_MONOMER | -
MNXR55552_i | H(+) + guanosine 3',5'-bis(diphosphate) + AMP <=> ATP + GDP(2-) | intracellular | 2.7.6.5 | MetaCyc_GHU6_3660_MONOMER or MetaCyc_GHU6_4051_MONOMER | -
MNXR63988_i | H2O + dGDP + an oxidized NrdH glutaredoxin-like protein <=> GDP(2-) + a reduced NrdH glutaredoxin-like protein | intracellular | 1.17.4.- | - | -
MNXR62119_i | CDP + an oxidized NrdH glutaredoxin-like protein <=> H2O + dCDP + a reduced NrdH glutaredoxin-like protein | intracellular | 1.17.4.- | - | -
MNXR63986_i | UDP + a reduced NrdH glutaredoxin-like protein <=> H2O + dUDP + an oxidized NrdH glutaredoxin-like protein | intracellular | 1.17.4.- | - | -
MNXR63987_i | H2O + dADP + an oxidized NrdH glutaredoxin-like protein <=> ADP + a reduced NrdH glutaredoxin-like protein | intracellular | 1.17.4.- | - | -
(2S)-2-Methylacyl-CoA 2-epimerase | (2R)-2-methylacyl-CoA <=> (2S)-2-methylacyl-CoA | intracellular | 5.1.99.4 | MetaCyc_GHU6_137_MONOMER or MetaCyc_GHU6_1487_MONOMER or MetaCyc_GHU6_1503_MONOMER or MetaCyc_GHU6_1692_MONOMER or MetaCyc_GHU6_1881_MONOMER | -
MNXR24494_i | a (R)-3-hydroxyarachidoyl-[acp] <=> a trans-eicos-2-enoyl-[acp] + H2O | intracellular | 2.3.1.- | - | -
MNXR37344_i | H2O + myo-inositol monophosphate <=> myo-inositol + phosphate | intracellular | 3.1.3.25 | MetaCyc_GHU6_3813_MONOMER | -
MNXR58022_i | H2O + 1D-myo-inositol 6-phosphate(2-) <=> myo-inositol + phosphate | intracellular | 3.1.3.25 | - | -
MNXR62244_i | myo-inositol + phosphate <=> 1D-myo-inositol (5)-monophosphate + H2O | intracellular | 3.1.3.25 | - | -
MNXR63326_i | H2O + 1D-myo-inositol (2) monophosphate <=> myo-inositol + phosphate | intracellular | - | - | -
MNXR58306_i | H2O + (24E)-3alpha,7alpha,12alpha-trihydroxy-5beta-cholest-24-en-26-oyl-CoA <=> (24R,25R)-3α,7α,12α,24-tetrahydroxy-5β-cholestanoyl CoA | intracellular | 4.2.1.107 | MetaCyc_GHU6_142_MONOMER or MetaCyc_GHU6_154_MONOMER or MetaCyc_GHU6_1529_MONOMER or MetaCyc_GHU6_1871_MONOMER | -
MNXR20475_i | H(+) + a kanamycin-3-phosphate + ADP <=> kanamycins + ATP | intracellular | 2.7.1.95 | MetaCyc_GHU6_314_MONOMER or MetaCyc_GHU6_516_MONOMER or MetaCyc_GHU6_1957_MONOMER or MetaCyc_GHU6_3150_MONOMER or MetaCyc_GHU6_4772_MONOMER | -
MNXR36807_i | 1-ammonio-1-deoxy-scyllo-inositol + 2-oxoglutaramate <=> L-glutamine zwitterion + 2D-2,3,5/4,6-pentahydroxycyclohexanone | intracellular | 2.6.1.50 | MetaCyc_GHU6_1301_MONOMER | -
MNXR63918_i | H2O + 3-trans,5-cis-tetradecadienoyl-CoA <=> H(+) + CoA + 3-trans,5-cis-tetradecadienoate | intracellular | 3.1.2.- | - | -
MNXR49336_i | peptidylproline (ω = 180) <=> peptidylproline (ω = 0) | intracellular | 5.2.1.8 | MetaCyc_GHU6_474_MONOMER or MetaCyc_GHU6_1079_MONOMER or MetaCyc_GHU6_1645_MONOMER or MetaCyc_GHU6_3294_MONOMER or MetaCyc_GHU6_3836_MONOMER or MetaCyc_GHU6_4584_MONOMER or MetaCyc_GHU6_2334_MONOMER or MetaCyc_GHU6_2335_MONOMER or MetaCyc_GHU6_2407_MONOMER or MetaCyc_GHU6_3654_MONOMER | -
MNXR48354_i | a tRNA pseudouridine38-40 <=> a tRNA uridine38-40 | intracellular | 5.4.99.12 | MetaCyc_GHU6_1264_MONOMER or MetaCyc_GHU6_1314_MONOMER or MetaCyc_GHU6_1416_MONOMER or MetaCyc_GHU6_2168_MONOMER | -
MNXR63919_i | 3-trans,5-cis-tetradecadienoyl-CoA <=> 2-trans,5-cis-tetradecadienoyl-CoA | intracellular | - | - | -
MNXR24269_i | H2O + 2-trans,5-cis-tetradecadienoyl-CoA <=> 3-hydroxy-5-cis-tetradecenoyl-CoA | intracellular | - | MetaCyc_GHU6_11_MONOMER or MetaCyc_GHU6_32_MONOMER or MetaCyc_GHU6_85_MONOMER or MetaCyc_GHU6_155_MONOMER or MetaCyc_GHU6_180_MONOMER or MetaCyc_GHU6_645_MONOMER or MetaCyc_GHU6_1124_MONOMER or MetaCyc_GHU6_1162_MONOMER or MetaCyc_GHU6_1169_MONOMER or MetaCyc_GHU6_1174_MONOMER or MetaCyc_GHU6_1491_MONOMER or MetaCyc_GHU6_1516_MONOMER or MetaCyc_GHU6_1556_MONOMER or MetaCyc_GHU6_1647_MONOMER or MetaCyc_GHU6_1654_MONOMER or MetaCyc_GHU6_1695_MONOMER or MetaCyc_GHU6_1865_MONOMER or MetaCyc_GHU6_1877_MONOMER or MetaCyc_GHU6_1890_MONOMER or MetaCyc_GHU6_1891_MONOMER or MetaCyc_GHU6_2546_MONOMER or MetaCyc_GHU6_2587_MONOMER or MetaCyc_GHU6_3148_MONOMER or MetaCyc_GHU6_3675_MONOMER or MetaCyc_GHU6_3965_MONOMER or MetaCyc_GHU6_4164_MONOMER or MetaCyc_GHU6_4197_MONOMER or MetaCyc_GHU6_4317_MONOMER or MetaCyc_GHU6_4564_MONOMER | -
MNXR61838_i | ATP + double-stranded DNA <=> a negatively supercoiled DNA + ADP + phosphate | intracellular | 5.99.1.3 | MetaCyc_GHU6_3_MONOMER or MetaCyc_GHU6_2005_MONOMER or MetaCyc_GHU6_3827_MONOMER or MetaCyc_GHU6_3828_MONOMER | -
MNXR20040_i | a negatively supercoiled DNA <=> a relaxed DNA | intracellular | 5.99.1.2 | MetaCyc_GHU6_1769_MONOMER or MetaCyc_GHU6_1906_MONOMER or MetaCyc_GHU6_4601_MONOMER | -
MNXR24206_i | an insertion sequence element IS30 <=> an insertion sequence IS30 with integrated transposon | intracellular | 2.7.7.- | MetaCyc_GHU6_442_MONOMER or MetaCyc_GHU6_629_MONOMER or MetaCyc_GHU6_2804_MONOMER or MetaCyc_GHU6_3105_MONOMER or MetaCyc_GHU6_3614_MONOMER or MetaCyc_GHU6_4170_MONOMER or MetaCyc_GHU6_4364_MONOMER or MetaCyc_GHU6_4406_MONOMER | -
MNXR11325_i | H(+) + GMP(3-) + adenosylcobalamin 5'-phosphate <=> adenosylcobinamide-GDP + alpha-ribazole 5'-phosphate(2-) | intracellular | 2.7.8.26 | MetaCyc_GHU6_764_MONOMER | -
MNXR9565_i | H(+) + H2O + guanidine + (S)-1-pyrroline-5-carboxylate <=> H(+) + N(omega)-hydroxyarginine | intracellular | 1.14.11.34 | - | -
MNXR22398_i | 2,3-diketogulonate <=> 2-carboxy-L-xylonolactone | intracellular | - | - | -
MNXR22399_i | H2O + 2-carboxy-L-xylonolactone <=> H(+) + 2-carboxy-L-threo-pentonate | intracellular | - | - | -
MNXR22400_i | cyclic- 3,4-O-oxalyl-L-threonate <=> cyclic-2,3-O-oxalyl-L-threonate | intracellular | - | - | -
MNXR62097_i | H(+) + AMP + cyclohexane-1-carboxyl-CoA + 2 phosphate <=> CoA + H2O + ATP + cyclohexanecarboxylate | intracellular | - | MetaCyc_GHU6_4157_MONOMER | -
MNXR1985_i | H2O + lauroyl-CoA(4-) <=> H(+) + CoA + laurate | intracellular | 2.3.1.16, 3.1.2.2, 3.1.2.20 | - | -
MNXR61929_i | cyclobutadipyrimidine <=> DNA-Adjacent-Pyrimidines | intracellular | 4.1.99.3 | MetaCyc_GHU6_2117_MONOMER or MetaCyc_GHU6_3036_MONOMER | -
MNXR24324_i | AMP + RNase II substrate with no poly-A tail <=> RNase II poly-A substrate mRNA | intracellular | 3.1.13.1 | MetaCyc_GHU6_3864_MONOMER | -
MNXR62828_i | H2O + 2-hydroxy-6-oxo-6-(2,3-dihydroxyphenyl)-hexa-2,4-dienoate <=> H(+) + 2,3-dihydroxybenzoate + 2-Hydroxy-2,4-pentadienoate | intracellular | 3.7.1.8 | MetaCyc_GHU6_281_MONOMER | -
MNXR61823_i | H(+) + benzoate + 2-Hydroxy-2,4-pentadienoate <=> 2,6-dioxo-6-phenylhexa-3-enoate + H2O | intracellular | 3.7.1.8 | MetaCyc_GHU6_281_MONOMER | -
MNXR63002_i | 2-Hydroxy-2,4-pentadienoate <=> (3Z)-2-oxopent-3-enoate | intracellular | - | - | -
MNXR20632_i | a phosphorylated isocitrate dehydrogenase + ADP <=> an isocitrate dehydrogenase + ATP | intracellular | 2.7.11.5 | MetaCyc_GHU6_4229_MONOMER | -
MNXR2316_i | (6R)-5,10-methenyltetrahydrofolate + ADP + phosphate <=> (6S)-5-formyltetrahydrofolate(2-) + ATP | intracellular | 6.3.3.2 | MetaCyc_GHU6_580_MONOMER | -
MNXR61645_i | double-stranded DNA <=> a 5' phosphodinucleotide + a 5'-phosphooligonucleotide | intracellular | 3.1.21.1 | MetaCyc_GHU6_3091_MONOMER | -
MNXR19561_i | H(+) + ADP + a protein-L-tyrosine phosphate <=> ATP + a [protein]-L-tyrosine | intracellular | 2.7.10.1, 2.7.10.2 | MetaCyc_GHU6_696_MONOMER | -
MNXR20666_i | H2O + a protein-L-tyrosine phosphate <=> a [protein]-L-tyrosine + phosphate | intracellular | 3.1.3.48 | MetaCyc_GHU6_1619_MONOMER or MetaCyc_GHU6_1909_MONOMER or MetaCyc_GHU6_4358_MONOMER | -
MNXR22022_i | H2O + benzyl-6-hydroxy-2-cyclohexene-on-oyl <=> H(+) + benzyl alcohol + 6-hydroxy-2-cyclohexen-one-carboxylate | intracellular | 3.1.1.1 | MetaCyc_GHU6_2318_MONOMER | -
MNXR22021_i | H2O + salicyl-6-hydroxy-2-cyclohexene-on-oyl <=> H(+) + salicyl alcohol + 6-hydroxy-2-cyclohexen-one-carboxylate | intracellular | 3.1.1.1 | MetaCyc_GHU6_2318_MONOMER | -
MNXR10991_i | H(+) + N-carbamoylglycine <=> hydantoin + H2O | intracellular | 3.5.2.2 | MetaCyc_GHU6_3467_MONOMER | -
MNXR63182_i | H2O + 3-hydroxy-isobutyryl-CoA <=> H(+) + CoA + 3-hydroxy-2-isobutyrate | intracellular | 3.1.2.4 | MetaCyc_GHU6_2171_MONOMER | -
MNXR24228_i | GlcNAc-1,6-anhMurNAc-L-Ala-γ-D-Glu-DAP-D-Ala + H2O <=> N-acetyl-β-D-glucosamine(anhydrous)-N-acetylmuramate + L-alanyl-gamma-D-glutamyl-meso-diaminopimelate-D-alanine | intracellular | 3.5.1.28 | MetaCyc_GHU6_3885_MONOMER | -
MNXR24190_i | a 3' half-tRNA molecule with a hydroxyl on its 5' end <=> a ligated tRNA | intracellular | 6.5.1.- | MetaCyc_GHU6_2412_MONOMER | -
MNXR24432_i | alpha,alpha'-trehalose 6-mycolate + phosphate <=> 6-O-mycolyl-trehalose-6-phosphate + H2O | intracellular | 3.1.3.12 | MetaCyc_GHU6_571_MONOMER | -
MNXR24435_i | trehalose-cis-keto-mono-mycolate + phosphate <=> 6-O-cis-keto-mycolyl-trehalose-6-phosphate + H2O | intracellular | 3.1.3.12 | MetaCyc_GHU6_571_MONOMER | -
ATP:1,6-anhydro-N-acetylmuramate 6-phosphotransferase | H2O + 1,6-anhydro-N-acetyl-beta-muramate + ATP <=> H(+) + N-acetyl-beta-muramate 6-phosphate + ADP | intracellular | 2.7.1.170 | MetaCyc_GHU6_671_MONOMER | -
MNXR24087_i | H2O + a protein L-serine phosphate <=> a [protein]-L-serine + phosphate | intracellular | 3.1.3.- | MetaCyc_GHU6_3055_MONOMER or MetaCyc_GHU6_4027_MONOMER or MetaCyc_GHU6_4665_MONOMER | -
MNXR24436_i | trehalose-trans-keto-mono-mycolate + phosphate <=> 6-O-trans-keto-mycolyl-trehalose-6-phosphate + H2O | intracellular | 3.1.3.12 | MetaCyc_GHU6_571_MONOMER | -
MNXR24096_i | H(+) + 3-isopropenyl-6-oxoheptanoate <=> 7-hydroxy-4-isopropenyl-7-methyloxepan-2-one | intracellular | 1.14.13.105 | - | -
R03445 | H(+) + 4-(2-aminophenyl)-2,4-dioxobutanoate <=> H(+) + kynurenate + H2O | intracellular | - | - | -
D-5-monosubstituted-hydantoin racemase | a D-5-monosubstituted hydantoin <=> an L-5-monosubstituted hydantoin | intracellular | 5.1.99.5 | MetaCyc_GHU6_2643_MONOMER | -
MNXR20792_i | (S)-4,5-dihydroxypentane-2,3-dione <=> (2S,4S)-2-methyl-2,4-dihydroxydihydrofuran-3-one | intracellular | - | - | -
MNXR20794_i | H2O + (2S,4S)-2-methyl-2,4-dihydroxydihydrofuran-3-one <=> (2S,4S)-2-methyl-2,3,3,4-tetrahydroxytetrahydrofuran | intracellular | - | - | -
MNXR24433_i | trehalose-cis-methoxy-mono-mycolate + phosphate <=> 6-O-cis-methoxy-mycolyl-trehalose-6-phosphate + H2O | intracellular | 3.1.3.12 | MetaCyc_GHU6_571_MONOMER | -
MNXR20037_i | a cis-Δ3-decenoyl-[acp] <=> a trans-Δ2-decenoyl-[acp] | intracellular | 5.3.3.14 | - | -
MNXR63184_i | 2-acylglycerol <=> a monoacylglycerol | intracellular | - | - | -
MNXR62800_i | theophylline <=> 1,3-dimethyluric acid | intracellular | - | - | -
MNXR24434_i | trehalose-trans-methoxy-mono-mycolate + phosphate <=> 6-O-trans-methoxy-mycolyl-trehalose-6-phosphate + H2O | intracellular | 3.1.3.12 | MetaCyc_GHU6_571_MONOMER | -
RXN-14026 | CMP + H2O <=> cytidine + phosphate | intracellular | - | - | -
MNXR62801_i | 3-methylxanthine <=> 3-methylurate | intracellular | - | - | -
MNXR19655_i | DNA combined with exogenous DNA to form a recombinational junction <=> resolution of recombinational junction formation of two intact strands | intracellular | 3.1.22.4 | MetaCyc_GHU6_3938_MONOMER or MetaCyc_GHU6_3857_MONOMER | -
MNXR62802_i | 1-methyluric acid <=> 1-methyl-7H-xanthine | intracellular | - | - | -
MNXR24139_i | an AP(apurinic or apyrimidinic) site created by glycosylic bond cleavage <=> a damaged DNA (purine or pyrimidine) | intracellular | 3.2.2.23 | MetaCyc_GHU6_956_MONOMER | -
MNXR63743_i | L-5-benzyl-hydantoin <=> D-5-benzyl-hydantoin | intracellular | - | MetaCyc_GHU6_2643_MONOMER | -
MNXR9339_i | H2O + adenosylcobalamin 5'-phosphate <=> adenosylcobalamin + phosphate | intracellular | 3.1.3.73 | - | -
MNXR26369_i | H(+) + UDP-N-acetylmuramoyl-L-alanyl-gamma-D-glutamyl-L-lysyl-D-alanyl-D-alanine(3-) + ADP + phosphate <=> ATP + D-alanyl-D-alanine + UDP-N-acetylmuramoyl-L-alanyl-D-gamma-glutamyl-L-lysine(3-) | intracellular | 6.3.2.10 | MetaCyc_GHU6_4114_MONOMER | -
MNXR20312_i | a protein with oxidized disulfide bonds <=> a protein with reduced sulfide groups | intracellular | - | MetaCyc_GHU6_740_MONOMER or MetaCyc_GHU6_1944_MONOMER or MetaCyc_GHU6_3909_MONOMER or MetaCyc_GHU6_4190_MONOMER or MetaCyc_GHU6_4494_MONOMER | -
MNXR37688_i | ADP + phosphate + 4-(2'-carboxyphenyl)-4-oxobutyryl-CoA <=> CoA + 2-succinatobenzoate + ATP | intracellular | 6.2.1.26 | MetaCyc_GHU6_124_MONOMER or MetaCyc_GHU6_130_MONOMER or MetaCyc_GHU6_141_MONOMER or MetaCyc_GHU6_166_MONOMER or MetaCyc_GHU6_546_MONOMER or MetaCyc_GHU6_736_MONOMER or MetaCyc_GHU6_1125_MONOMER or MetaCyc_GHU6_1652_MONOMER or MetaCyc_GHU6_1693_MONOMER or MetaCyc_GHU6_2492_MONOMER or MetaCyc_GHU6_2987_MONOMER or MetaCyc_GHU6_3252_MONOMER or MetaCyc_GHU6_3643_MONOMER or MetaCyc_GHU6_4100_MONOMER or MetaCyc_GHU6_4157_MONOMER or MetaCyc_GHU6_4395_MONOMER | -
MNXR62102_i | ATP + cob(I)yrinate a,c-diamide <=> adenosylcob(III)yrinate a,c-diamide + triphosphate(4-) | intracellular | 2.5.1.17 | MetaCyc_GHU6_68_MONOMER or MetaCyc_GHU6_1150_MONOMER | -
MNXR62124_i | (S)-4,5-dihydroxypentane-2,3-dione <=> (2R,4S)-2-methyl-2,4-dihydroxydihydrofuran-3-one | intracellular | - | - | -
MNXR62125_i | H2O + (2R,4S)-2-methyl-2,4-dihydroxydihydrofuran-3-one <=> (2R,4S)-2-methyltetrahydrofuran-2,3,3,4-tetrol | intracellular | - | - | -
MNXR62226_i | glycolaldehyde + 2-amino-6-(hydroxymethyl)-7,8-dihydropteridin-4-ol <=> 7,8-dihydromonapterin | intracellular | 4.1.2.25 | MetaCyc_GHU6_562_MONOMER or MetaCyc_GHU6_563_MONOMER | -
MNXR9196_i | a 16S rRNA pseudouridine516 <=> a 16S rRNA uridine516 | intracellular | 5.4.99.19 | MetaCyc_GHU6_512_MONOMER or MetaCyc_GHU6_1418_MONOMER or MetaCyc_GHU6_1441_MONOMER or MetaCyc_GHU6_2307_MONOMER | -
D-arabinose-5-phosphate aldose-ketose-isomerase | D-arabinose 5-phosphate <=> D-ribulose 5-phosphate(2-) | intracellular | 5.3.1.13 | MetaCyc_GHU6_4787_MONOMER | -
R03954 | H(+) + H2O + xanthurenate <=> H(+) + 4-(2-amino-3-hydroxyphenyl)-2,4-dioxobutanoate | intracellular | - | - | -
MNXR56429_i | H(+) + serine zwitterion + phosphate <=> H(+) + O-phosphonatooxyserine(2-) + H2O | intracellular | 3.1.3.3 | MetaCyc_GHU6_3671_MONOMER | -
MNXR62919_i | H2O + phosphatidylglycerophosphate (1-octadecenoyl(9Z), 2-palmitoyl) <=> phosphate + 1-18:1-2-16:0-phosphatidylglycerol | intracellular | 3.1.3.27 | MetaCyc_GHU6_4479_MONOMER | -
MNXR62032_i | (S)-methylmalonyl-CoA <=> (R)-methylmalonyl-CoA | intracellular | 5.1.99.1 | - | -
beta-Lactamhydrolase | beta-lactam + H2O <=> a substituted β-amino acid | intracellular | 3.5.2.6 | MetaCyc_GHU6_350_MONOMER | -
MNXR1986_i | H2O + myristoyl-CoA(4-) <=> H(+) + CoA + myristate | intracellular | 3.1.2.2, 3.1.2.20 | MetaCyc_GHU6_3601_MONOMER | -
MNXR24217_i | a peptidoglycan polymer <=> a peptidoglycan polymer with GlcNAc end + a peptidoglycan polymer with 1,6-anhydromuropeptide end | intracellular | 3.2.1.- | MetaCyc_GHU6_2349_MONOMER or MetaCyc_GHU6_2592_MONOMER | -
MNXR37313_i | beta-D-glucose 1-phosphate(2-) <=> alpha-D-glucose 1-phosphate(2-) | intracellular | - | - | -
MNXR24216_i | 3-methyladenine + a DNA containing a purinic site <=> a DNA with alkylated adenine + H2O | intracellular | 3.2.2.20 | MetaCyc_GHU6_496_MONOMER | -
MNXR20822_i | a (R)-3-hydroxycerotoyl-[acp] <=> a trans-hexacos-2-enoyl-[acp] + H2O | intracellular | 2.3.1.- | - | -
MNXR62606_i | H2O + Asn-tRNA(Asn) <=> 2 H(+) + L-asparagine zwitterion + tRNA(Asn) | intracellular | 3.1.1.29 | MetaCyc_GHU6_949_MONOMER | -
MNXR24138_i | a DNA containing a apyrimidinic site <=> a damaged DNA pyrimidine | intracellular | 4.2.99.18 | MetaCyc_GHU6_315_MONOMER or MetaCyc_GHU6_1218_MONOMER | -
MNXR61873_i | H2O + N-substituted aminoacyl-tRNA <=> an N-substituted amino acid + polynucleotide | intracellular | 3.1.1.29 | MetaCyc_GHU6_949_MONOMER | -
L-Leucyl-tRNA:protein leucyltransferase | Leu-tRNA(Leu) + protein polypeptide chain <=> L-leucyl-protein + polynucleotide | intracellular | 2.3.2.6 | MetaCyc_GHU6_2923_MONOMER | -
BIOMASS_REACTION | glycine + L-tyrosine zwitterion + L-aspartate(1-) + L-lysinium(1+) + L-threonine zwitterion + L-isoleucine zwitterion + L-leucine zwitterion + L-valine zwitterion + L-argininium(1+) + L-asparagine zwitterion + glutamate(1-) + L-glutamine zwitterion + L-proline + L-histidine zwitterion + L-alanine zwitterion + L-serine + L-cysteine zwitterion + L-methionine zwitterion + L-phenylalanine + L-tryptophan zwitterion + AMP + GMP(3-) + CMP + UMP(2-) + dAMP + dGMP(2-) + dCMP(2-) + dTMP + glycogen + ATP => ADP + phosphate + biomass | biomass | - | - | -
ATP:protein phosphotransferase | ATP + protein polypeptide chain <=> a phosphoprotein + ADP | intracellular | 2.7.1.13, 2.7.11.1, 2.7.11.10, 2.7.11.11, 2.7.11.12, 2.7.11.13, 2.7.11.17, 2.7.11.21, 2.7.11.22, 2.7.11.24, 2.7.11.25, 2.7.11.30, 2.7.11.8, 2.7.11.9, 2.7.12.1, 2.7.12.2 | MetaCyc_GHU6_517_MONOMER or MetaCyc_GHU6_667_MONOMER or MetaCyc_GHU6_1231_MONOMER or MetaCyc_GHU6_4028_MONOMER or MetaCyc_GHU6_4538_MONOMER | -
MNXR20651_i | ATP + long chain polyphosphate <=> long chain polyphosphate + ADP | intracellular | 2.7.4.1 | MetaCyc_GHU6_2765_MONOMER or MetaCyc_GHU6_3405_MONOMER or MetaCyc_GHU6_2702_MONOMER | -
MNXR61880_i | protein polypeptide chain + Arg-tRNA(Arg) <=> tRNA(Arg) + a [protein]-L-arginine | intracellular | 2.3.2.8 | MetaCyc_GHU6_2924_MONOMER | -
MNXR61766_i | H2O + protein polypeptide chain <=> aspartate(1-) + protein polypeptide chain | intracellular | 3.4.19.5 | MetaCyc_GHU6_4803_MONOMER | -
MNXR19827_i | polypeptide <=> 2 polypeptide | intracellular | 3.4.11.-, 3.4.11.2, 3.4.21.- | MetaCyc_GHU6_3485_MONOMER | -